Cardiolipin Biosynthesis CL(18:1(9Z)/16:1(9Z)/20:3(11Z,14Z,17Z)/22:5(4Z,7Z,10Z,13Z,16Z)) (SMP0291784)

Organism: Mus musculus
Category: Metabolite Pathway / Metabolic

Summary:
Cardiolipin (CL) is an important component of the inner mitochondrial membrane where it constitutes about 20% of the total lipid composition. It is essential for the optimal function of numerous enzymes that are involved in mitochondrial energy metabolism (Wikipedia). Cardiolipin biosynthesis occurs mainly in the mitochondria, but there also exists an alternative synthesis route for CDP-diacylglycerol that takes place in the endoplasmic reticulum. This second route may supplement this pathway. All membrane-localized enzymes are coloured dark green in the image. First, dihydroxyacetone phosphate (or glycerone phosphate) from glycolysis is used by the cytosolic enzyme glycerol-3-phosphate dehydrogenase [NAD(+)] to synthesize sn-glycerol 3-phosphate. Second, the mitochondrial outer membrane enzyme glycerol-3-phosphate acyltransferase esterifies an acyl-group to the sn-1 position of sn-glycerol 3-phosphate to form 1-acyl-sn-glycerol 3-phosphate (lysophosphatidic acid or LPA). Third, the enzyme 1-acyl-sn-glycerol-3-phosphate acyltransferase converts LPA into phosphatidic acid (PA or 1,2-diacyl-sn-glycerol 3-phosphate) by esterifying an acyl-group to the sn-2 position of the glycerol backbone. PA is then transferred to the inner mitochondrial membrane to continue cardiolipin synthesis. Fourth, magnesium-dependent phosphatidate cytidylyltransferase catalyzes the conversion of PA into CDP-diacylglycerol. Fifth, CDP-diacylglycerol--glycerol-3-phosphate 3-phosphatidyltransferase synthesizes phosphatidylglycerophosphate (PGP). Sixth, phosphatidylglycerophosphatase and protein-tyrosine phosphatase dephosphorylates PGP to form phosphatidylglycerol (PG). Last, cardiolipin synthase catalyzes the synthesis of cardiolipin by transferring a phosphatidyl group from a second CDP-diacylglycerol to PG. It requires a divalent metal cation cofactor.

Proteins:
Glycerol-3-phosphate dehydrogenase [NAD(+)], cytoplasmic (Gpd1, P13707); Glycerol-3-phosphate dehydrogenase [NAD(+)], cytoplasmic (Gpd1, Q5DTS5); 1-Acyl-sn-glycerol-3-phosphate acyltransferase epsilon (Agpat5, Q9D1E8); 1-acyl-sn-glycerol-3-phosphate acyltransferase epsilon (Agpat5, Q8CGN6); Phosphatidate cytidylyltransferase 2 (Cds2, Q99L43); Phosphatidate cytidylyltransferase 2 (Cds2, Q6NSU1); CDP-diacylglycerol--glycerol-3-phosphate 3-phosphatidyltransferase, mitochondrial (Pgs1, Q8BHF7); CDP-diacylglycerol--glycerol-3-phosphate 3-phosphatidyltransferase, mitochondrial (Pgs1, Q8R4R7); Phosphatidylglycerophosphatase and protein-tyrosine phosphatase 1 (Ptpmt1, Q66GT5); Phosphatidylglycerophosphatase and protein-tyrosine phosphatase 1 (Ptpmt1, Q9D622); Glycerol-3-phosphate acyltransferase; Cardiolipin synthase

Genes in the diagram:
Gpam, Crls1

Metabolites:
CDP-DG(18:1(9Z)/16:1(9Z)); Coenzyme A; Cytidine monophosphate; Cytidine triphosphate; Dihydroxyacetone phosphate; Glycerol 3-phosphate; Hydrogen Ion; LysoPA(18:1(9Z)/0:0); NAD; NADH; Oleoyl-CoA; PA(18:1(9Z)/16:1(9Z)); Palmitoleyl-CoA; PG(16:0/16:0); PGP(18:1(9Z)/16:1(9Z)); Phosphate; Pyrophosphate; Water

Reactions among these elements:
1. Dihydroxyacetone phosphate + NADH => Glycerol 3-phosphate + NAD; catalyst: Glycerol-3-phosphate dehydrogenase [NAD(+)], cytoplasmic (Gpd1)
2. Oleoyl-CoA + Glycerol 3-phosphate => Coenzyme A + LysoPA(18:1(9Z)/0:0); catalyst: Glycerol-3-phosphate acyltransferase (Gpam), glycerol-3-phosphate acyltransferase
3. LysoPA(18:1(9Z)/0:0) + Palmitoleyl-CoA => PA(18:1(9Z)/16:1(9Z)) + Coenzyme A; catalyst: 1-Acyl-sn-glycerol-3-phosphate acyltransferase epsilon (Agpat5)
4. Cytidine triphosphate + PA(18:1(9Z)/16:1(9Z)) => Pyrophosphate + CDP-DG(18:1(9Z)/16:1(9Z)); catalyst: Phosphatidate cytidylyltransferase 2 (Cds2)
5. CDP-DG(18:1(9Z)/16:1(9Z)) + Glycerol 3-phosphate => PGP(18:1(9Z)/16:1(9Z)) + Cytidine monophosphate; catalyst: CDP-diacylglycerol--glycerol-3-phosphate 3-phosphatidyltransferase, mitochondrial (Pgs1)

References:
PMID 3027100, PMID 3755721, PMID 3015943, PMID 1721057, PMID 16682971, PMID 16141072